One subsystem of 1124_or_mb1_mdr_rdr_dp_mb2_lib_bz_fix (JorgeAEP/JorgeEspejel_MasterThesis), a genome-scale metabolic model of an organism or community that the file does not name: 11 reactions and 9 genes.
The model file names no subsystems; reactions are grouped by the subsystem or pathway that their identifiers have in BiGG, VMH, KEGG or MetaCyc, so a group may be only a fragment of its pathway.

- Agmatine + H2O -> N-Carbamoylputrescine + Ammonium in the cytosol. Agmatine deaminase (EC 3.5.3.12), encoded by NDLJNA_00271.
- N-Carbamoylputrescine + 2 H2O + H+ -> Bicarbonate + Ammonium + Putrescine in the cytosol. N-carbamoylputrescine amidohydrolase, encoded by NDLJNA_00274.
- Allantoin + H2O -> Allantoate + H+ in the cytosol. Allantoinase (EC 3.5.2.5), encoded by NDLJNA_04416.
- L-Glutamate + H2O + NAD+ <-> 2-Oxoglutarate + 2 H+ + NADH + Ammonia in the cytosol. Glutamate dehydrogenase (NAD) (EC 1.4.1.2, 1.4.1.3, 1.4.1.4), encoded by NDLJNA_02551 or NDLJNA_02829.
- CO2 + 5,10-Methylenetetrahydrofolate + NADH + Ammonium -> Glycine + NAD+ + 5,6,7,8-Tetrahydrofolate in the cytosol. Glycine cleavage system, cytosol (EC 1.4.4.2, 1.8.1.4, 2.1.2.10), encoded by NDLJNA_00610.
- NADH + 2 Nitric oxide + 2 O2 -> H+ + NAD+ + 2 Nitrate in the cytosol. Nitric oxide dioxygenase (EC 1.14.12.17), encoded by NDLJNA_03518.
- 2 H+ + 2 Reduced ferredoxin + Nitrate -> H2O + 2 Oxidized ferredoxin + Nitrite in the cytosol. Ferredoxin-nitrate reductase (EC 1.7.7.2), encoded by NDLJNA_03713.
- 5 H+ + 3 NADPH + Nitrite -> 2 H2O + 3 NADP+ + Ammonium in the cytosol. Nitrite Reductase (NADPH) (EC 1.7.1.4), encoded by NDLJNA_03724.
- 2 Ferrocytochrome C [cytosol] + 4 H+ [cytosol] + Nitrate [cytosol] -> 2 Ferricytochrome c [cytosol] + H2O [cytosol] + 2 H+ [periplasm] + Nitrite [cytosol]. Nitrate reductase (Cytochrome c) periplasmic, no gene assigned.
- NADPH + 2 Nitric oxide + 2 O2 -> H+ + NADP+ + 2 Nitrate in the cytosol. Nitric oxide dioxygenase (EC 1.14.12.17), encoded by NDLJNA_03518.
- H2O + 2 H+ + (-)-Ureidoglycolate -> CO2 + Glyoxylate + 2 Ammonium in the cytosol. Ureidoglycolate hydrolase (EC 3.5.1.116, 3.5.3.19), no gene assigned.

Subsystem: Nitrogen metabolism